L-lysine biosynthesis V in an organism or community that the file does not name
Subsystem of C_beijerinckii_13821 (DriesClose/Validation-PaRMMoSaHN), a genome-scale metabolic model of an organism or community that the file does not name. It holds 12 reactions and 8 genes.

- H+ + CoA + Homocitrate <=> H2O + 2-Oxoglutarate + Acetyl-CoA in the cytosol. acetyl-CoA:2-oxoglutarate C-acetyltransferase (thioester-hydrolysing, carboxymethyl forming) (EC 2.3.3.14, 4.1.3.21), encoded by EGBHEG_01335 or EGBHEG_22810. MetaNetX MNXR106445.
- 2-Oxoglutarate + L-2-Aminoadipate <=> L-Glutamate + 2-Oxoadipate in the cytosol. L-2-Aminoadipate:2-oxoglutarate aminotransferase (EC 2.6.1.39), encoded by EGBHEG_01645 or EGBHEG_10265 or EGBHEG_11245. KEGG R01939; MetaNetX MNXR95160.
- NAD + Isocitrate => CO2 + NADH + 2-Oxoglutarate in the cytosol. Isocitrate:NAD+ oxidoreductase (decarboxylating) (EC 1.1.1.87, 1.1.1.286), encoded by EGBHEG_23940. KEGG R00709; MetaNetX MNXR100782.
- NAD + Homoisocitrate => CO2 + NADH + 2-Oxoadipate in the cytosol. (1R,2S)-1-hydroxybutane-1,2,4-tricarboxylate:NAD+ oxidoreductase (decarboxylating) (EC 1.1.1.87, 1.1.1.286), encoded by EGBHEG_23940. KEGG R01934; MetaNetX MNXR107239.
- Homocitrate <=> H2O + cis-Homoaconitate in the cytosol. 2-Hydroxybutane-1,2,4-tricarboxylate hydro-lyase (EC 4.2.1.114), encoded by EGBHEG_23950. MetaNetX MNXR108174.
- Homoisocitrate <=> H2O + cis-Homoaconitate in the cytosol. Homoisocitrate hydro-lyase (EC 4.2.1.36), encoded by EGBHEG_22805 or EGBHEG_23950. KEGG R04371; MetaNetX MNXR100552.
- (R)-(homo)2citrate <=> H2O + cis-(homo)2aconitate in the cytosol. (R)-(homo)2citrate dehydratase (EC 4.2.1.114), encoded by EGBHEG_23950. KEGG R10392; MetaNetX MNXR104018.
- H2O + cis-(homo)2aconitate <=> (-)threo-iso(homo)2citrate in the cytosol. cis-(homo)2aconitate hydrolase (EC 4.2.1.114), encoded by EGBHEG_23950. KEGG R10393; MetaNetX MNXR96661.
- (R)-(homo)3citrate <=> H2O + cis-(homo)3aconitate in the cytosol. (R)-(homo)3citrate dehydratase (EC 4.2.1.114), encoded by EGBHEG_23950. KEGG R10395; MetaNetX MNXR104019.
- H2O + cis-(homo)3aconitate <=> (-)threo-iso(homo)3citrate in the cytosol. cis-(homo)3aconitate hydrolase (EC 4.2.1.114), encoded by EGBHEG_23950. MetaNetX MNXR96662.
- NAD + D-threo-Isocitric acid => CO2 + NADH + 2-Oxoglutarate in the cytosol. Isocitrate:NAD+ oxidoreductase (decarboxylating) (EC 1.1.1.87, 1.1.1.286), encoded by EGBHEG_23940.
- NAD + D-erythro-Isocitric acid => CO2 + NADH + 2-Oxoglutarate in the cytosol. Isocitrate:NAD+ oxidoreductase (decarboxylating) (EC 1.1.1.87, 1.1.1.286), encoded by EGBHEG_23940.